A KEGG organism pathway
Organism: Nereida sp. NH-UV-3 (Prokaryotes > Bacteria > Alphaproteobacteria > Nereida)
Genes are placed on KEGG's reference pathway by orthology. The organism may not use every step.
Only part of this genome's gene assignments is listed here.

## Reactions
- Acetyl-[acyl-carrier protein] + Malonyl-[acyl-carrier protein] => Acetoacetyl-[acp]. Acetyl-[acyl-carrier protein] + Malonyl-[acyl-carrier protein] <=> Acetoacetyl-[acp] + CO2 + Acyl-carrier protein (R04355, EC 2.3.1.179, 2.3.1.41). Catalysed by 3-oxoacyl-[acyl-carrier-protein] synthase I: fabB (NeNHUV3_11280); 3-oxoacyl-[acyl-carrier-protein] synthase II: fabF_1 (NeNHUV3_01840).
- (3R)-3-Hydroxybutanoyl-[acyl-carrier protein] => But-2-enoyl-[acyl-carrier protein]. (3R)-3-Hydroxybutanoyl-[acyl-carrier protein] <=> But-2-enoyl-[acyl-carrier protein] + H2O (R04428, EC 4.2.1.59). Catalysed by 3-hydroxyacyl-[acyl-carrier protein] dehydratase / trans-2-decenoyl-[acyl-carrier protein] isomerase: fabA (NeNHUV3_11270).
- But-2-enoyl-[acyl-carrier protein] => Butyryl-[acp]. Butyryl-[acp] + NAD+ <=> But-2-enoyl-[acyl-carrier protein] + NADH + H+ (R04429, EC 1.3.1.9). Catalysed by enoyl-[acyl-carrier protein] reductase I: fabI_1 (NeNHUV3_01160), fabI_2 (NeNHUV3_11290).
- But-2-enoyl-[acyl-carrier protein] => Butyryl-[acp]. Butyryl-[acp] + NADP+ <=> But-2-enoyl-[acyl-carrier protein] + NADPH + H+ (R04430, EC 1.3.1.10). Catalysed by enoyl-[acyl-carrier protein] reductase I: fabI_1, fabI_2.
- Butyryl-[acp] + Malonyl-[acyl-carrier protein] => 3-Oxohexanoyl-[acp]. Butyryl-[acp] + Malonyl-[acyl-carrier protein] <=> 3-Oxohexanoyl-[acp] + CO2 + Acyl-carrier protein (R04952, EC 2.3.1.179, 2.3.1.41). Catalysed by 3-oxoacyl-[acyl-carrier-protein] synthase I: fabB; 3-oxoacyl-[acyl-carrier-protein] synthase II: fabF_1.
- (3R)-3-Hydroxyhexanoyl-[acyl-carrier protein] => trans-Hex-2-enoyl-[acp]. (3R)-3-Hydroxyhexanoyl-[acyl-carrier protein] <=> trans-Hex-2-enoyl-[acp] + H2O (R04954, EC 4.2.1.59). Catalysed by 3-hydroxyacyl-[acyl-carrier protein] dehydratase / trans-2-decenoyl-[acyl-carrier protein] isomerase: fabA.
- trans-Hex-2-enoyl-[acp] => Hexanoyl-[acp]. Hexanoyl-[acp] + NAD+ <=> trans-Hex-2-enoyl-[acp] + NADH + H+ (R04955, EC 1.3.1.9). Catalysed by enoyl-[acyl-carrier protein] reductase I: fabI_1, fabI_2.
- trans-Hex-2-enoyl-[acp] => Hexanoyl-[acp]. Hexanoyl-[acp] + NADP+ <=> trans-Hex-2-enoyl-[acp] + NADPH + H+ (R04956, EC 1.3.1.10). Catalysed by enoyl-[acyl-carrier protein] reductase I: fabI_1, fabI_2.
- Hexanoyl-[acp] + Malonyl-[acyl-carrier protein] => 3-Oxooctanoyl-[acp]. Hexanoyl-[acp] + Malonyl-[acyl-carrier protein] <=> 3-Oxooctanoyl-[acp] + CO2 + Acyl-carrier protein (R04957, EC 2.3.1.179, 2.3.1.41). Catalysed by 3-oxoacyl-[acyl-carrier-protein] synthase I: fabB; 3-oxoacyl-[acyl-carrier-protein] synthase II: fabF_1.
- (3R)-3-Hydroxyoctanoyl-[acyl-carrier protein] => trans-Oct-2-enoyl-[acp]. (3R)-3-Hydroxyoctanoyl-[acyl-carrier protein] <=> trans-Oct-2-enoyl-[acp] + H2O (R04537, EC 4.2.1.59). Catalysed by 3-hydroxyacyl-[acyl-carrier protein] dehydratase / trans-2-decenoyl-[acyl-carrier protein] isomerase: fabA.
- trans-Oct-2-enoyl-[acp] => Octanoyl-[acp]. Octanoyl-[acp] + NAD+ <=> trans-Oct-2-enoyl-[acp] + NADH + H+ (R04958, EC 1.3.1.9). Catalysed by enoyl-[acyl-carrier protein] reductase I: fabI_1, fabI_2.
- trans-Oct-2-enoyl-[acp] => Octanoyl-[acp]. Octanoyl-[acp] + NADP+ <=> trans-Oct-2-enoyl-[acp] + NADPH + H+ (R04959, EC 1.3.1.10). Catalysed by enoyl-[acyl-carrier protein] reductase I: fabI_1, fabI_2.
- Octanoyl-[acp] + Malonyl-[acyl-carrier protein] => 3-Oxodecanoyl-[acp]. Octanoyl-[acp] + Malonyl-[acyl-carrier protein] <=> 3-Oxodecanoyl-[acp] + CO2 + Acyl-carrier protein (R04960, EC 2.3.1.179, 2.3.1.41). Catalysed by 3-oxoacyl-[acyl-carrier-protein] synthase I: fabB; 3-oxoacyl-[acyl-carrier-protein] synthase II: fabF_1.
- (3R)-3-Hydroxydecanoyl-[acyl-carrier protein] => trans-Dec-2-enoyl-[acp]. (3R)-3-Hydroxydecanoyl-[acyl-carrier protein] <=> trans-Dec-2-enoyl-[acp] + H2O (R04535, EC 4.2.1.59). Catalysed by 3-hydroxyacyl-[acyl-carrier protein] dehydratase / trans-2-decenoyl-[acyl-carrier protein] isomerase: fabA.
- trans-Dec-2-enoyl-[acp] => Decanoyl-[acp]. Decanoyl-[acp] + NAD+ <=> trans-Dec-2-enoyl-[acp] + NADH + H+ (R04961, EC 1.3.1.9). Catalysed by enoyl-[acyl-carrier protein] reductase I: fabI_1, fabI_2.
- trans-Dec-2-enoyl-[acp] => Decanoyl-[acp]. Decanoyl-[acp] + NADP+ <=> trans-Dec-2-enoyl-[acp] + NADPH + H+ (R04962, EC 1.3.1.10). Catalysed by enoyl-[acyl-carrier protein] reductase I: fabI_1, fabI_2.
- Decanoyl-[acp] + Malonyl-[acyl-carrier protein] => 3-Oxododecanoyl-[acp]. Decanoyl-[acp] + Malonyl-[acyl-carrier protein] <=> 3-Oxododecanoyl-[acp] + CO2 + Acyl-carrier protein (R04963, EC 2.3.1.179, 2.3.1.41). Catalysed by 3-oxoacyl-[acyl-carrier-protein] synthase I: fabB; 3-oxoacyl-[acyl-carrier-protein] synthase II: fabF_1.
- (3R)-3-Hydroxydodecanoyl-[acyl-carrier protein] => trans-Dodec-2-enoyl-[acp]. (3R)-3-Hydroxydodecanoyl-[acyl-carrier protein] <=> trans-Dodec-2-enoyl-[acp] + H2O (R04965, EC 4.2.1.59). Catalysed by 3-hydroxyacyl-[acyl-carrier protein] dehydratase / trans-2-decenoyl-[acyl-carrier protein] isomerase: fabA.
- trans-Dodec-2-enoyl-[acp] => Dodecanoyl-[acyl-carrier protein]. Dodecanoyl-[acyl-carrier protein] + NAD+ <=> trans-Dodec-2-enoyl-[acp] + NADH + H+ (R04724, EC 1.3.1.9). Catalysed by enoyl-[acyl-carrier protein] reductase I: fabI_1, fabI_2.
- trans-Dodec-2-enoyl-[acp] => Dodecanoyl-[acyl-carrier protein]. Dodecanoyl-[acyl-carrier protein] + NADP+ <=> trans-Dodec-2-enoyl-[acp] + NADPH + H+ (R04725, EC 1.3.1.10). Catalysed by enoyl-[acyl-carrier protein] reductase I: fabI_1, fabI_2.
- Dodecanoyl-[acyl-carrier protein] + Malonyl-[acyl-carrier protein] => 3-Oxotetradecanoyl-[acp]. Dodecanoyl-[acyl-carrier protein] + Malonyl-[acyl-carrier protein] <=> 3-Oxotetradecanoyl-[acp] + CO2 + Acyl-carrier protein (R04726, EC 2.3.1.179, 2.3.1.41). Catalysed by 3-oxoacyl-[acyl-carrier-protein] synthase I: fabB; 3-oxoacyl-[acyl-carrier-protein] synthase II: fabF_1.
- (3R)-3-Hydroxytetradecanoyl-[acyl-carrier protein] => trans-Tetradec-2-enoyl-[acp]. (3R)-3-Hydroxytetradecanoyl-[acyl-carrier protein] <=> trans-Tetradec-2-enoyl-[acp] + H2O (R04568, EC 4.2.1.59). Catalysed by 3-hydroxyacyl-[acyl-carrier protein] dehydratase / trans-2-decenoyl-[acyl-carrier protein] isomerase: fabA.
- trans-Tetradec-2-enoyl-[acp] => Tetradecanoyl-[acp]. Tetradecanoyl-[acp] + NAD+ <=> trans-Tetradec-2-enoyl-[acp] + NADH + H+ (R04966, EC 1.3.1.9). Catalysed by enoyl-[acyl-carrier protein] reductase I: fabI_1, fabI_2.
- trans-Tetradec-2-enoyl-[acp] => Tetradecanoyl-[acp]. Tetradecanoyl-[acp] + NADP+ <=> trans-Tetradec-2-enoyl-[acp] + NADPH + H+ (R04967, EC 1.3.1.10). Catalysed by enoyl-[acyl-carrier protein] reductase I: fabI_1, fabI_2.
- Tetradecanoyl-[acp] + Malonyl-[acyl-carrier protein] => 3-Oxohexadecanoyl-[acp]. Tetradecanoyl-[acp] + Malonyl-[acyl-carrier protein] <=> 3-Oxohexadecanoyl-[acp] + CO2 + Acyl-carrier protein (R04968, EC 2.3.1.179, 2.3.1.41). Catalysed by 3-oxoacyl-[acyl-carrier-protein] synthase I: fabB; 3-oxoacyl-[acyl-carrier-protein] synthase II: fabF_1.
- (3R)-3-Hydroxypalmitoyl-[acyl-carrier protein] => trans-Hexadec-2-enoyl-[acp]. (3R)-3-Hydroxypalmitoyl-[acyl-carrier protein] <=> trans-Hexadec-2-enoyl-[acp] + H2O (R04544, EC 4.2.1.59). Catalysed by 3-hydroxyacyl-[acyl-carrier protein] dehydratase / trans-2-decenoyl-[acyl-carrier protein] isomerase: fabA.
- trans-Hexadec-2-enoyl-[acp] => Hexadecanoyl-[acp]. Hexadecanoyl-[acp] + NAD+ <=> trans-Hexadec-2-enoyl-[acp] + NADH + H+ (R04969, EC 1.3.1.9). Catalysed by enoyl-[acyl-carrier protein] reductase I: fabI_1, fabI_2.
- trans-Hexadec-2-enoyl-[acp] => Hexadecanoyl-[acp]. Hexadecanoyl-[acp] + NADP+ <=> trans-Hexadec-2-enoyl-[acp] + NADPH + H+ (R04970, EC 1.3.1.10). Catalysed by enoyl-[acyl-carrier protein] reductase I: fabI_1, fabI_2.
- 3-Oxohexanoyl-CoA <=> Butanoyl-CoA + Acetyl-CoA. Acetyl-CoA + Butanoyl-CoA <=> CoA + 3-Oxohexanoyl-CoA (R01177, EC 2.3.1.9). Catalysed by acetyl-CoA C-acetyltransferase: fadA (NeNHUV3_10430), phaA (NeNHUV3_12690).
- Acetoacetyl-CoA <=> Acetyl-CoA. 2 Acetyl-CoA <=> CoA + Acetoacetyl-CoA (R00238, EC 2.3.1.9). Catalysed by acetyl-CoA C-acetyltransferase: fadA, phaA.
- Acetyl-CoA => Malonyl-CoA. ATP + Acetyl-CoA + HCO3- <=> ADP + Orthophosphate + Malonyl-CoA (R00742, EC 6.4.1.2). Catalysed by acetyl-CoA carboxylase, biotin carboxylase subunit: accC (NeNHUV3_24110); acetyl-CoA carboxylase carboxyl transferase subunit beta: accD (NeNHUV3_14340).
- Acetyl-CoA + Malonyl-[acyl-carrier protein] => Acetoacetyl-[acp]. Acetyl-CoA + Malonyl-[acyl-carrier protein] <=> Acetoacetyl-[acp] + CoA + CO2 (R10707, EC 2.3.1.180). Catalysed by 3-oxoacyl-[acyl-carrier-protein] synthase III: fabH (NeNHUV3_01580).
- Hexadecanoyl-[acp] => 3-Oxostearoyl-[acp]. Hexadecanoyl-[acp] + Malonyl-[acyl-carrier protein] <=> 3-Oxostearoyl-[acp] + Acyl-carrier protein + CO2 (R07762, EC 2.3.1.179, 2.3.1.41). Catalysed by 3-oxoacyl-[acyl-carrier-protein] synthase I: fabB; 3-oxoacyl-[acyl-carrier-protein] synthase II: fabF_1.
- (2E)-Octadecenoyl-[acp] => Octadecanoyl-[acyl-carrier protein]. (2E)-Octadecenoyl-[acp] + NADH + H+ <=> Octadecanoyl-[acyl-carrier protein] + NAD+ (R07765, EC 1.3.1.9). Catalysed by enoyl-[acyl-carrier protein] reductase I: fabI_1, fabI_2.

This pathway is Fatty acid metabolism - Nereida sp. NH-UV-3.
KEGG pathway ner01212
Class: Pathway map
